One subsystem of KBase model GCF_000970045.1, a genome-scale metabolic model of Methanosarcina sp. MTP4: 5 reactions and 5 genes.
The model file names no subsystems; reactions are grouped by the subsystem or pathway that their identifiers have in BiGG, VMH, KEGG or MetaCyc, so a group may be only a fragment of its pathway.

reaction | equation | compartment | EC | gene rule | PMID
D-ribose-5-phosphate aldose-ketose-isomerase | ribose-5-phosphate <-> D-Ribulose5-phosphate | cytosol | 5.3.1.6 | rpiA [MSMTP_RS06875] | -
D-arabino-hex-3-ulose-6-phosphate formaldehyde-lyase (D-ribulose-5-phosphate-forming) | Formaldehyde + D-Ribulose5-phosphate <-> D-arabino-6-Phospho-hex-3-ulose | cytosol | 4.1.2.43 | hxlA [MSMTP_RS01115] and MSMTP_RS00250 | -
ATP:2-dehydro-3-deoxy-D-gluconate 6-phosphotransferase | ATP + 2-keto-3-deoxygluconate <-> ADP + H+ + 2-Keto-3-deoxy-6-phosphogluconate | cytosol | 2.7.1.178, 2.7.1.45 | MSMTP_RS18020 | -
ATP:D-ribose-5-phosphate diphosphotransferase | ATP + ribose-5-phosphate <-> AMP + H+ + PRPP | cytosol | 2.7.6.1 | MSMTP_RS04700 | -
sedoheptulose-7-phosphate:D-glyceraldehyde-3-phosphate glyceronetransferase | D-fructose-6-phosphate + D-Erythrose4-phosphate -> Glyceraldehyde3-phosphate + Sedoheptulose7-phosphate | cytosol | 2.2.1.2 | - | -

Genes: rpiA, MSMTP_RS18020, hxlA, MSMTP_RS00250, MSMTP_RS04700

Subsystem: Pentose phosphate pathway